# Cardiolipin Biosynthesis CL(10:0/i-14:0/i-17:0/i-20:0) (SMP0181323, PW183015)

Organism: Homo sapiens
Category: Metabolite Pathway / Metabolic

## Summary
Cardiolipin (CL) is an important component of the inner mitochondrial membrane where it constitutes about 20% of the total lipid composition. It is essential for the optimal function of numerous enzymes that are involved in mitochondrial energy metabolism (Wikipedia). Cardiolipin biosynthesis occurs mainly in the mitochondria, but there also exists an alternative synthesis route for CDP-diacylglycerol that takes place in the endoplasmic reticulum. This second route may supplement this pathway. All membrane-localized enzymes are coloured dark green in the image. First, dihydroxyacetone phosphate (or glycerone phosphate) from glycolysis is used by the cytosolic enzyme glycerol-3-phosphate dehydrogenase [NAD(+)] to synthesize sn-glycerol 3-phosphate. Second, the mitochondrial outer membrane enzyme glycerol-3-phosphate acyltransferase esterifies an acyl-group to the sn-1 position of sn-glycerol 3-phosphate to form 1-acyl-sn-glycerol 3-phosphate (lysophosphatidic acid or LPA). Third, the enzyme 1-acyl-sn-glycerol-3-phosphate acyltransferase converts LPA into phosphatidic acid (PA or 1,2-diacyl-sn-glycerol 3-phosphate) by esterifying an acyl-group to the sn-2 position of the glycerol backbone. PA is then transferred to the inner mitochondrial membrane to continue cardiolipin synthesis. Fourth, magnesium-dependent phosphatidate cytidylyltransferase catalyzes the conversion of PA into CDP-diacylglycerol. Fifth, CDP-diacylglycerol--glycerol-3-phosphate 3-phosphatidyltransferase synthesizes phosphatidylglycerophosphate (PGP). Sixth, phosphatidylglycerophosphatase and protein-tyrosine phosphatase dephosphorylates PGP to form phosphatidylglycerol (PG). Last, cardiolipin synthase catalyzes the synthesis of cardiolipin by transferring a phosphatidyl group from a second CDP-diacylglycerol to PG. It requires a divalent metal cation cofactor.

## Proteins
Glycerol-3-phosphate dehydrogenase [NAD(+)], cytoplasmic (GPD1, P21695); 1-Acyl-sn-glycerol-3-phosphate acyltransferase epsilon (AGPAT5, Q9NUQ2); Phosphatidate cytidylyltransferase 2 (CDS2, O95674); CDP-diacylglycerol--glycerol-3-phosphate 3-phosphatidyltransferase, mitochondrial (PGS1, Q32NB8); Phosphatidylglycerophosphatase and protein-tyrosine phosphatase 1 (PTPMT1, Q8WUK0); Cardiolipin synthase (CRLS1, Q9UJA2); Glycerol-3-phosphate acyltransferase

## Genes in the diagram
GPAM

## Metabolites
CDP-DG(i-17:0/i-20:0); Coenzyme A; Cytidine monophosphate; Cytidine triphosphate; Decanoyl-CoA; Dihydroxyacetone phosphate; Glycerol 3-phosphate; Hydrogen Ion; Isotetradecanoyl-CoA; LysoPA(10:0/0:0); NAD; NADH; PA(10:0/i-14:0); PG(16:0/16:0); Phosphate; Pyrophosphate; Water

## Reactions among these elements
1. Dihydroxyacetone phosphate + NADH => Glycerol 3-phosphate + NAD; catalysed by Glycerol-3-phosphate dehydrogenase [NAD(+)], cytoplasmic (GPD1)
2. Decanoyl-CoA + Glycerol 3-phosphate => Coenzyme A + LysoPA(10:0/0:0); catalysed by Glycerol-3-phosphate acyltransferase (GPAM), glycerol-3-phosphate acyltransferase
3. LysoPA(10:0/0:0) + Isotetradecanoyl-CoA => Coenzyme A + PA(10:0/i-14:0); catalysed by 1-Acyl-sn-glycerol-3-phosphate acyltransferase epsilon

## References
PMID 16678169, PMID 21173190, PMID 22409430, PMID 18238778, PMID 24549054, PMID 7772607, PMID 14702039, PMID 17974005